Plant polysaccharide degradation in Lactobacillus rhamnosus ATCC 21052
Subsystem of AGORA2 Lactobacillus rhamnosus ATCC 21052, a genome-scale metabolic model of Lactobacillus rhamnosus ATCC 21052, version 2.01. It holds 11 reactions and 21 genes.
Reactions are grouped by the subsystem they have in other AGORA2 strains.

1. UDP-apiose:apigenin 7-O-beta-D-glucoside 2-O-beta-D-apiofuranosyltransferase (ABGAFT)
   Apigenin 7-O-beta-D-glucoside + UDP-apiose <-> Apigenin 7-O-[beta-D-apiosyl-(1->2)-beta-D-glucoside] + proton + UDP  (cytoplasm)
   Genes: HMPREF0541_RS03170

2. ATP:L-arabinose 1-phosphotransferase (ARABPT)
   L-arabinose + ATP <-> ADP + beta-L-Arabinose 1-phosphate  (cytoplasm)
   Genes: HMPREF0541_RS04490 or WP_005712280.1

3. a-galactosidase (melibiose) (GALS3), EC 3.2.1.22
   Water + Melibiose -> D-Galactose + D-glucose  (cytoplasm)
   Genes: WP_020751912.1 or WP_005712243.1 or WP_005712982.1 or HMPREF0541_RS00985 or HMPREF0541_RS02010 or HMPREF0541_RS06050 or WP_005713709.1 or HMPREF0541_RS04615
   MetaNetX MNXR93706

4. a-galactosidase (stachyose) (STYSGH), EC 3.2.1.22
   Water + Stachyose <-> D-Galactose + Raffinose  (cytoplasm)
   Genes: HMPREF0541_RS06050 or HMPREF0541_RS02010 or WP_005713709.1 or HMPREF0541_RS04615 or WP_020751912.1 or WP_005712243.1 or WP_005712982.1 or HMPREF0541_RS00985
   MetaNetX MNXR35877

5. Raffinose galactohydrolase (RAFGH), EC 3.2.1.22
   Water + Raffinose -> D-Galactose + Sucrose  (cytoplasm)
   Genes: HMPREF0541_RS06050 or HMPREF0541_RS02010 or WP_005713709.1 or HMPREF0541_RS04615 or WP_020751912.1 or WP_005712243.1 or WP_005712982.1 or HMPREF0541_RS00985
   MetaNetX MNXR32322

6. sucrose hydrolyzing enzyme (SUCR), EC 3.2.1.26
   Water + Sucrose -> D-Fructose + D-glucose  (cytoplasm)
   Genes: WP_005712270.1 or HMPREF0541_RS10765 or WP_005685062.1 or HMPREF0541_RS04520 or WP_005712370.1 or HMPREF0541_RS04830 or WP_005712170.1 or HMPREF0541_RS04220
   MetaNetX MNXR93687

7. Inulin degradation by beta-2->1-fructanase (INULINASE)
   29 Water + Chicory inulin -> 29 D-Fructose + D-glucose  (cytoplasm)

8. Beta-2-1 fructan degradation, extracellular (KESTOASEe), EC 3.2.1.65
   2 Water + Kestose (2 fru, 1 glc inulin-type fructo-oligosaccharide) -> 2 D-Fructose + D-glucose  (extracellular)

9. Beta-2-1 fructan degradation, extracellular (KESTOPTASEe), EC 3.2.1.65
   4 Water + Kestopentaose (4 fru, 1 glc inulin-type fructo-oligosaccharide) -> 4 D-Fructose + D-glucose  (extracellular)

10. Beta-2-1 fructan degradation, extracellular (KESTOTTRASEe), EC 3.2.1.65
   3 Water + Kestotetraose (3 fru, 1 glc inulin-type fructo-oligosaccharide) -> 3 D-Fructose + D-glucose  (extracellular)

11. Vicianin hydrolase (VCNH)
   Benzaldehyde cyanohydrin + Vicianose <-> Water + (R)-Vicianin  (cytoplasm)
   Genes: HMPREF0541_RS04645 or HMPREF0541_RS10690